One subsystem of AGORA2 Enterococcus faecalis FA2 2, a genome-scale metabolic model of Enterococcus faecalis FA2 2, version 2.01: 3 reactions.

reaction | equation | compartment | EC | gene rule | PMID
Beta-2-1 fructan degradation, extracellular | 2 H2O + Kestose (2 fru, 1 glc inulin-type fructo-oligosaccharide) -> 2 D-Fructose + D-glucose | extracellular space | 3.2.1.65 | - | -
Beta-2-1 fructan degradation, extracellular | 4 H2O + Kestopentaose (4 fru, 1 glc inulin-type fructo-oligosaccharide) -> 4 D-Fructose + D-glucose | extracellular space | 3.2.1.65 | - | -
Beta-2-1 fructan degradation, extracellular | 3 H2O + Kestotetraose (3 fru, 1 glc inulin-type fructo-oligosaccharide) -> 3 D-Fructose + D-glucose | extracellular space | 3.2.1.65 | - | -

Subsystem: Plant polysaccharide degradation